One subsystem of Path2Models BMID000000141176, a genome-scale metabolic model of Erythrobacter litoralis (strain HTCC2594): 6 reactions and 15 genes.
The model assigns no subsystems; reactions are grouped by the KEGG pathway of their KEGG reaction, so a group may be only a fragment of its pathway. Arrows are two-way because the pipeline did not curate directions.

- H2O + L-alanine zwitterion + NAD(+) <-> H(+) + NADH(2-) + NH4(+) + pyruvate in the intracellular. L-Alanine:NAD+ oxidoreductase (deaminating) (EC 1.4.1.1), encoded by ELI_11875. KEGG R00396.
- H2O + NAD(+) + L-glutamate <-> H(+) + NADH(2-) + NH4(+) + 2-oxoglutarate in the intracellular. L-glutamate:NAD+ oxidoreductase (deaminating) (EC 1.4.1.2, 1.4.1.3, 1.4.1.4), encoded by ELI_12410 or ELI_03570 or ELI_12125 or ELI_12130 or MetaCyc_GHLE_2525_MONOMER. KEGG R00243.
- CO(2) + ammonioacetaldehyde + succinate(2-) + HSO(3)(-) <-> 2-oxoglutarate + taurine + dioxygen in the intracellular. Taurine, 2-oxoglutarate:O2 oxidoreductase (sulfite-forming) (EC 1.14.11.17), encoded by ELI_04765 or ELI_06345 or ELI_08760 or MetaCyc_GHLE_974_MONOMER or MetaCyc_GHLE_1298_MONOMER or MetaCyc_GHLE_1785_MONOMER. KEGG R05320.
- taurine + (5-L-Glutamyl)-peptide <-> a peptide + 5-Glutamyl-taurine in the intracellular. (5-L-glutamyl)-peptide:taurine 5-glutamyltransferase (EC 2.3.2.2), encoded by ELI_12820. KEGG R01687.
- acetyl phosphate(2-) + ADP <-> acetate + ATP in the intracellular. ATP:acetate phosphotransferase (EC 2.7.2.1, 2.7.2.15), encoded by MetaCyc_GHLE_1930_MONOMER. KEGG R00315.
- CoA + acetyl phosphate(2-) <-> acetyl-CoA(4-) + phosphate in the intracellular. acetyl-CoA:phosphate acetyltransferase (EC 2.3.1.8), encoded by MetaCyc_GHLE_2889_MONOMER. KEGG R00230.

Subsystem: Taurine and hypotaurine metabolism